One subsystem of Stanieria-Cyanosphaera (paromita98/RECONSTRUCTION-OF-GENOME-SCALE-METABOLIC-MODEL), a genome-scale metabolic model of Stanieria cyanosphaera: 9 reactions and 1 gene.

- CTP + Phosphocholine ⇌ PPi + CDPcholine in the cytosol. CTP:choline-phosphate cytidylyltransferase (EC 2.7.7.15), no gene assigned.
- CDPcholine + 1,2-Diacyl-sn-glycerol → H+ + CMP + Lecithin in the cytosol. CDP-choline:1,2-diacyl-sn-glycerol cholinephosphotransferase (EC 2.7.8.2, 2.7.8.16), encoded by NC_019748_1_4060665_4059772.
- CDPcholine + 1-Alkyl-2-acetyl-sn-glycerol ⇌ H+ + CMP + 2-Acetyl-1-alkyl-sn-glycero-3-phosphocholine in the cytosol. CDP-choline:1-alkyl-2-acetylglycerol cholinephosphotransferase (EC 2.7.8.2, 2.7.8.16), encoded by NC_019748_1_4060665_4059772.
- CDPcholine + 1-Alkyl-2-acylglycerol ⇌ H+ + CMP + 1-Radyl-2-acyl-sn-glycero-3-phosphocholine in the cytosol. rxn07266 (EC 2.7.8.2, 2.7.8.16), encoded by NC_019748_1_4060665_4059772.
- CTP + 2-Trimethylaminoethylphosphonate ⇌ PPi + CMP-2-trimethylaminoethylphosphonate in the cytosol. CTP:choline-phosphate cytidylyltransferase (EC 2.7.7.15), no gene assigned.
- CMP-2-trimethylaminoethylphosphonate + 1,2-Diacyl-sn-glycerol ⇌ H+ + CMP + Diacylglyceryl-2-trimethylaminoethylphosphonate in the cytosol. CMP-N-trimethyl-2-aminoethylphosphonate:1,2-diacylglycerol cholinephosphotransferase (EC 2.7.8.2, 2.7.8.16), encoded by NC_019748_1_4060665_4059772.
- S-Adenosyl-L-methionine + Phosphoethanolamine ⇌ H+ + S-Adenosyl-homocysteine + N-Methylethanolamine phosphate in the cytosol. S-Adenosyl-L-methionine:ethanolamine-phosphate N-methyltransferase (EC 2.1.1.103), no gene assigned.
- H+ + S-Adenosyl-homocysteine + Phosphocholine → S-Adenosyl-L-methionine + Phosphodimethylethanolamine in the cytosol. S-Adenosyl-L-methionine:phosphodimethylethanolamine N-methyltransferase (EC 2.1.1.103), no gene assigned.
- S-Adenosyl-L-methionine + N-Methylethanolamine phosphate → H+ + S-Adenosyl-homocysteine + Phosphodimethylethanolamine in the cytosol. S-Adenosyl-L-methionine:methylethanolamine phosphate N-methyltransferase (EC 2.1.1.103), no gene assigned.

Subsystem: phosphatidylcholine biosynthesis II